. (ModelSEED/MicrobiomeNotebooks): molybdenum cofactor biosynthesis
Organism: Dorea formicigenerans ATCC 27755
4 reactions and 6 genes.
The model file names no subsystems; reactions are grouped by the subsystem or pathway that their identifiers have in BiGG, VMH, KEGG or MetaCyc, so a group may be only a fragment of its pathway.

reaction | equation | compartment | EC | gene rule | PMID
ATP phosphohydrolase (molybdate-importing) | H2O [cytosol] + ATP [cytosol] + Molybdate [extracellular] -> ADP [cytosol] + Phosphate [cytosol] + H+ [cytosol] + Molybdate [cytosol] | several | 3.6.3.29, 3.A.1.8.- | PEIHBN_00430 | -
adenylyl-molybdopterin:molybdate molybdate transferase (AMP-forming) | H+ + Molybdate + 5'-O-{[({[(5aR,8R,9aR)-2-amino-4-oxo-6-sulfanyl-7-sulfido-3,5,5a,8,9a,10-hexahydro-4H-pyrano[3,2-g]pteridin-8-yl]methoxy}phosphinato)oxy]phosphinato}adenosine -> H2O + AMP + Mo-molybdopterin | cytosol | 2.10.1.1 | PEIHBN_00405 or PEIHBN_01935 | -
[c0] | H2O + (8S)-3',8-cyclo-7,8-dihydroguanosine 5'-triphosphate <-> PPi + 8-amino-2,12,12-trihydroxy-4,4a,5a,6,9,10,11,11a,12,12a-decahydro-[1,3,2]dioxaphosphinino[4',5':5,6]pyrano[3,2-g]pteridine 2-oxide | cytosol | 4.6.1.17 | PEIHBN_00390 | -
ATP:molybdopterin adenylyltransferase | ATP + Molybdopterin <-> PPi + 5'-O-{[({[(5aR,8R,9aR)-2-amino-4-oxo-6-sulfanyl-7-sulfido-3,5,5a,8,9a,10-hexahydro-4H-pyrano[3,2-g]pteridin-8-yl]methoxy}phosphinato)oxy]phosphinato}adenosine | cytosol | 2.7.7.75 | PEIHBN_00420 or PEIHBN_08810 | -